# Biosynthesis of cofactors - Nymphaea colorata (blue-petal water lily) (part 2 of 2)
KEGG pathway ncol01240
Organism: Nymphaea colorata (blue-petal water lily) (Eukaryotes > Plants > Basal angiosperms > Water-lily family)
Derived from the reference map by orthology, which does not show that the pathway is active here.

Lipoic acid biosynthesis, plants and bacteria, octanoyl-ACP => dihydrolipoyl-E2/H (module M00881, complete in this genome)
Step 4: [Glycine cleavage system H]-N6-octanoyl-L-lysine => Dihydrolipoylprotein. [Glycine cleavage system H]-N6-octanoyl-L-lysine + [Fe-S] cluster scaffold protein carrying a [4Fe-4S]2+ cluster + 2 S-Adenosyl-L-methionine + 2 Reduced [2Fe-2S] ferredoxin + 8 H+ <=> Dihydrolipoylprotein + [Fe-S] cluster scaffold protein + 2 Hydrogen sulfide + 4 Fe2+ + 2 L-Methionine + 2 5'-Deoxyadenosine + 2 Oxidized [2Fe-2S] ferredoxin (R12424, EC 2.8.1.8). Catalysed by lipoyl synthase: 116264123, 116264284.

Glutathione biosynthesis, glutamate => glutathione (module M00118, complete in this genome)
Step 1: L-Glutamate => gamma-L-Glutamyl-L-cysteine. ATP + L-Glutamate + L-Cysteine <=> ADP + Orthophosphate + gamma-L-Glutamyl-L-cysteine (R00894, EC 6.3.2.2). Catalysed by glutamate---cysteine ligase: 116265529.
Step 2: gamma-L-Glutamyl-L-cysteine => Glutathione. ATP + gamma-L-Glutamyl-L-cysteine + Glycine <=> ADP + Orthophosphate + Glutathione (R00497, EC 6.3.2.3). Catalysed by glutathione synthase: 116260931.

Plastoquinone biosynthesis, homogentisate + solanesyl-PP => plastoquinol (module M00933, complete in this genome)
Step 1: Homogentisate + all-trans-Nonaprenyl diphosphate => 2-Methyl-6-solanyl-1,4-benzoquinol. Homogentisate + all-trans-Nonaprenyl diphosphate <=> 2-Methyl-6-solanyl-1,4-benzoquinol + Diphosphate + CO2 (R08782, EC 2.5.1.117). Catalysed by homogentisate solanesyltransferase: 116249599.
Step 2: 2-Methyl-6-solanyl-1,4-benzoquinol => Plastoquinol-9. S-Adenosyl-L-methionine + 2-Methyl-6-solanyl-1,4-benzoquinol <=> S-Adenosyl-L-homocysteine + Plastoquinol-9 (R10709, EC 2.1.1.295). Catalysed by MPBQ/MSBQ methyltransferase: 116248949.

Pimeloyl-ACP biosynthesis, BioC-BioH pathway, malonyl-ACP => pimeloyl-ACP (module M00572, partly present)
Step 1: Malonyl-[acyl-carrier protein] => Malonyl-[acp] methyl ester. Reaction R09543. No gene is listed for this step.
Step 2: Malonyl-[acp] methyl ester => 3-Ketoglutaryl-[acp] methyl ester. Malonyl-[acp] methyl ester + Malonyl-[acyl-carrier protein] <=> 3-Ketoglutaryl-[acp] methyl ester + CO2 + Acyl-carrier protein (R10115, EC 2.3.1.179). Catalysed by 3-oxoacyl-[acyl-carrier-protein] synthase II: 116254578, 116255539, 116261298, 116263809, 116264262.
Step 3: 3-Ketoglutaryl-[acp] methyl ester => 3-Hydroxyglutaryl-[acp] methyl ester. 3-Ketoglutaryl-[acp] methyl ester + NADPH + H+ <=> 3-Hydroxyglutaryl-[acp] methyl ester + NADP+ (R10116, EC 1.1.1.100). Catalysed by 3-oxoacyl-[acyl-carrier protein] reductase: 116246952, 116247867, 116264358.
Step 4: 3-Hydroxyglutaryl-[acp] methyl ester => Enoylglutaryl-[acp] methyl ester. 3-Hydroxyglutaryl-[acp] methyl ester <=> Enoylglutaryl-[acp] methyl ester + H2O (R10117, EC 4.2.1.59). Catalysed by 3-hydroxyacyl-[acyl-carrier-protein] dehydratase: 116259030.
Step 5: Enoylglutaryl-[acp] methyl ester => Glutaryl-[acp] methyl ester. Enoylglutaryl-[acp] methyl ester + NADPH + H+ <=> Glutaryl-[acp] methyl ester + NADP+ (R10118, EC 1.3.1.10). Catalysed by enoyl-[acyl-carrier protein] reductase I: 116256870, 116261443.
Step 6: Glutaryl-[acp] methyl ester => 3-Ketopimeloyl-[acp] methyl ester. Glutaryl-[acp] methyl ester + Malonyl-[acyl-carrier protein] <=> 3-Ketopimeloyl-[acp] methyl ester + CO2 + Acyl-carrier protein (R10119, EC 2.3.1.179). Catalysed by 3-oxoacyl-[acyl-carrier-protein] synthase II: 116254578, 116255539, 116261298, 116263809, 116264262.
Step 7: 3-Ketopimeloyl-[acp] methyl ester => 3-Hydroxypimeloyl-[acp] methyl ester. 3-Ketopimeloyl-[acp] methyl ester + NADPH + H+ <=> 3-Hydroxypimeloyl-[acp] methyl ester + NADP+ (R10120, EC 1.1.1.100). Catalysed by 3-oxoacyl-[acyl-carrier protein] reductase: 116246952, 116247867, 116264358.
Step 8: 3-Hydroxypimeloyl-[acp] methyl ester => Enoylpimeloyl-[acp] methyl ester. 3-Hydroxypimeloyl-[acp] methyl ester <=> Enoylpimeloyl-[acp] methyl ester + H2O (R10121, EC 4.2.1.59). Catalysed by 3-hydroxyacyl-[acyl-carrier-protein] dehydratase: 116259030.
Step 9: Enoylpimeloyl-[acp] methyl ester => Pimeloyl-[acyl-carrier protein] methyl ester. Enoylpimeloyl-[acp] methyl ester + NADPH + H+ <=> Pimeloyl-[acyl-carrier protein] methyl ester + NADP+ (R10122, EC 1.3.1.10). Catalysed by enoyl-[acyl-carrier protein] reductase I: 116256870, 116261443.
Step 10: Pimeloyl-[acyl-carrier protein] methyl ester => Pimeloyl-[acyl-carrier protein]. Reaction R09725. No gene is listed for this step.

Heme biosynthesis, bacteria, glutamyl-tRNA => coproporphyrin III => heme (module M00926, partly present)
Step 1: L-Glutamyl-tRNA(Glu) => (S)-4-Amino-5-oxopentanoate. Reaction R04109 (116251353, 116253667), as in step 2 of module M00121.
Step 2: (S)-4-Amino-5-oxopentanoate => 5-Aminolevulinate. Reaction R02272 (116258102), as in step 3 of module M00121.
Step 3: 5-Aminolevulinate => Porphobilinogen. Reaction R00036 (116250542), as in step 4 of module M00121.
Step 4: Porphobilinogen => Hydroxymethylbilane. Reaction R00084 (116264846, 116267607), as in step 5 of module M00121.
Step 5: Hydroxymethylbilane => Uroporphyrinogen III. Reaction R03165 (116263330), as in step 6 of module M00121.
Step 6: Uroporphyrinogen III => Coproporphyrinogen III. Reaction R03197 (116249010, 116267087), as in step 7 of module M00121.
Step 7: Coproporphyrinogen III => Coproporphyrin III. Coproporphyrinogen III + 3 Oxygen <=> Coproporphyrin III + 3 Hydrogen peroxide (R04178, EC 1.3.3.15). Catalysed by protoporphyrinogen/coproporphyrinogen III oxidase: 116250994, 116263173.
Step 8: Coproporphyrin III => Fe-coproporphyrin III. Fe-coproporphyrin III + 2 H+ <=> Coproporphyrin III + Fe2+ (R11329, EC 4.99.1.9). Catalysed by protoporphyrin/coproporphyrin ferrochelatase: 116256195, 116258997.
Step 9: Fe-coproporphyrin III => Heme. Reaction R11522. No gene is listed for this step.

Siroheme biosynthesis, glutamyl-tRNA => siroheme (module M00846, partly present)
Step 1: L-Glutamyl-tRNA(Glu) => (S)-4-Amino-5-oxopentanoate. Reaction R04109 (116251353, 116253667), as in step 2 of module M00121.
Step 2: (S)-4-Amino-5-oxopentanoate => 5-Aminolevulinate. Reaction R02272 (116258102), as in step 3 of module M00121.
Step 3: 5-Aminolevulinate => Porphobilinogen. Reaction R00036 (116250542), as in step 4 of module M00121.
Step 4: Porphobilinogen => Hydroxymethylbilane. Reaction R00084 (116264846, 116267607), as in step 5 of module M00121.
Step 5: Hydroxymethylbilane => Uroporphyrinogen III. Reaction R03165 (116263330), as in step 6 of module M00121.
Step 6: Uroporphyrinogen III => Precorrin 2. 2 S-Adenosyl-L-methionine + Uroporphyrinogen III <=> 2 S-Adenosyl-L-homocysteine + Precorrin 2 (R03194, EC 2.1.1.107). Catalysed by uroporphyrin-III C-methyltransferase: 116248510.
Step 7: Precorrin 2 => Sirohydrochlorin. Reaction R03947. No gene is listed for this step.
Step 8: Sirohydrochlorin => Siroheme. Siroheme + 2 H+ <=> Fe2+ + Sirohydrochlorin (R02864, EC 4.99.1.4). Catalysed by sirohydrochlorin ferrochelatase: 116264450.

Ubiquinone biosynthesis, eukaryotes, 4-hydroxybenzoate + polyprenyl-PP => ubiquinone (module M00128, partly present)
Step 1: 4-Hydroxybenzoate + all-trans-Polyprenyl diphosphate => 4-Hydroxy-3-polyprenylbenzoate. all-trans-Polyprenyl diphosphate + 4-Hydroxybenzoate <=> 4-Hydroxy-3-polyprenylbenzoate + Diphosphate (R05000, EC 2.5.1.39). Catalysed by 4-hydroxybenzoate polyprenyltransferase: 116247473, 116247474, 116248565, 116249121.
Step 2: 4-Hydroxy-3-polyprenylbenzoate => 3,4-Dihydroxy-5-polyprenylbenzoate. 4-Hydroxy-3-polyprenylbenzoate + 2 Reduced [2Fe-2S] ferredoxin + Oxygen + 2 H+ <=> 3,4-Dihydroxy-5-polyprenylbenzoate + 2 Oxidized [2Fe-2S] ferredoxin + H2O (R08770, EC 1.14.15.45). Catalysed by 4-hydroxy-3-polyprenylbenzoate 5-hydroxylase / 2-methoxy-6-polyprenylphenol 4-hydroxylase: 116252065.
Step 3: 3,4-Dihydroxy-5-polyprenylbenzoate => 3-Methoxy-4-hydroxy-5-polyprenylbenzoate. 3,4-Dihydroxy-5-polyprenylbenzoate + S-Adenosyl-L-methionine <=> 3-Methoxy-4-hydroxy-5-polyprenylbenzoate + S-Adenosyl-L-homocysteine (R08771, EC 2.1.1.114). Catalysed by polyprenyldihydroxybenzoate methyltransferase / 3-demethylubiquinol 3-O-methyltransferase: 116247904.
Step 4: 3-Methoxy-4-hydroxy-5-polyprenylbenzoate => 2-Polyprenyl-6-methoxyphenol. 3-Methoxy-4-hydroxy-5-polyprenylbenzoate <=> 2-Polyprenyl-6-methoxyphenol + CO2 (R08772, EC 4.1.1.130). Catalysed by 4-hydroxy-3-methoxy-5-polyprenylbenzoate decarboxylase: 116267803.
Step 5: 2-Polyprenyl-6-methoxyphenol => 2-Methoxy-6-all-trans-polyprenyl-1,4-benzoquinol. 2-Polyprenyl-6-methoxyphenol + 2 Reduced [2Fe-2S] ferredoxin + Oxygen + 2 H+ <=> 2-Methoxy-6-all-trans-polyprenyl-1,4-benzoquinol + 2 Oxidized [2Fe-2S] ferredoxin + H2O (R13426, EC 1.14.15.46). Catalysed by 4-hydroxy-3-polyprenylbenzoate 5-hydroxylase / 2-methoxy-6-polyprenylphenol 4-hydroxylase: 116252065.
Step 6: 2-Methoxy-6-all-trans-polyprenyl-1,4-benzoquinol => 5-Methoxy-2-methyl-3-(all-trans-polyprenyl)benzene-1,4-diol. S-Adenosyl-L-methionine + 2-Methoxy-6-all-trans-polyprenyl-1,4-benzoquinol <=> S-Adenosyl-L-homocysteine + 5-Methoxy-2-methyl-3-(all-trans-polyprenyl)benzene-1,4-diol (R09737, EC 2.1.1.201). Catalysed by 2-methoxy-6-polyprenyl-1,4-benzoquinol methylase: 116261944.
Step 7: 5-Methoxy-2-methyl-3-(all-trans-polyprenyl)benzene-1,4-diol => 2-Polyprenyl-3-methyl-6-methoxy-1,4-benzoquinone. Reaction R13456. No gene is listed for this step.
Step 8: 2-Polyprenyl-3-methyl-6-methoxy-1,4-benzoquinone => 2-Polyprenyl-3-methyl-5-hydroxy-6-methoxy-1,4-benzoquinone. Reaction R13408. No gene is listed for this step.
Step 9: 2-Polyprenyl-3-methyl-5-hydroxy-6-methoxy-1,4-benzoquinone => Ubiquinone. 2-Polyprenyl-3-methyl-5-hydroxy-6-methoxy-1,4-benzoquinone + S-Adenosyl-L-methionine <=> Ubiquinone + S-Adenosyl-L-homocysteine (R08781, EC 2.1.1.64). Catalysed by polyprenyldihydroxybenzoate methyltransferase / 3-demethylubiquinol 3-O-methyltransferase: 116247904.

Ascorbate biosynthesis, animals, glucose-1P => ascorbate (module M00129, partly present)
Step 1: D-Glucose 1-phosphate => UDP-glucose. UTP + D-Glucose 1-phosphate <=> Diphosphate + UDP-glucose (R00289, EC 2.7.7.9). Catalysed by UTP--glucose-1-phosphate uridylyltransferase: 116261202.
Step 2: UDP-glucose => UDP-glucuronate. UDP-glucose + H2O + 2 NAD+ <=> UDP-glucuronate + 2 NADH + 2 H+ (R00286, EC 1.1.1.22). Catalysed by UDPglucose 6-dehydrogenase: 116257312, 116257674, 116259028.
Step 3: UDP-glucuronate => beta-D-Glucuronoside. Reaction R01383. No gene is listed for this step.
Step 4: beta-D-Glucuronoside => D-Glucuronate. Reaction R01478. No gene is listed for this step.
Step 5: D-Glucuronate => L-Gulonate. L-Gulonate + NADP+ <=> D-Glucuronate + NADPH + H+ (R01481, EC 1.1.1.2). Catalysed by alcohol dehydrogenase (NADP+): 116254323, 116255002, 116262933.
Step 6: L-Gulonate => L-Gulono-1,4-lactone. Reaction R02933. No gene is listed for this step.
Step 7: L-Gulono-1,4-lactone => Ascorbate. L-Gulono-1,4-lactone + Oxygen <=> L-xylo-Hexulonolactone + Hydrogen peroxide (R03184, EC 1.1.3.8). Catalysed by L-gulonolactone oxidase: 116260054, 116263615, 116263966, 116263991, 116263996, 116264555, 116267246. Then: Ascorbate <=> L-xylo-Hexulonolactone (R00647). Non-enzymatic. Alternatively: L-Gulono-1,4-lactone + Oxygen <=> Ascorbate + Hydrogen peroxide (R10053, EC 1.1.3.8). Catalysed by L-gulonolactone oxidase: 116260054, 116263615, 116263966, 116263991, 116263996, 116264555, 116267246.

Coenzyme A biosynthesis, pantothenate => CoA (module M00120, partly present)
Step 1: Pantothenate => D-4'-Phosphopantothenate. Reaction R03018. No gene is listed for this step.
Step 2: D-4'-Phosphopantothenate => (R)-4'-Phosphopantothenoyl-L-cysteine. ATP + D-4'-Phosphopantothenate + L-Cysteine <=> AMP + Diphosphate + (R)-4'-Phosphopantothenoyl-L-cysteine (R04230, EC 6.3.2.51). Catalysed by phosphopantothenate---cysteine ligase (ATP): 116258821.
Step 3: (R)-4'-Phosphopantothenoyl-L-cysteine => Pantetheine 4'-phosphate. (R)-4'-Phosphopantothenoyl-L-cysteine <=> Pantetheine 4'-phosphate + CO2 (R03269, EC 4.1.1.36). Catalysed by phosphopantothenoylcysteine decarboxylase: 116257007.
Step 4: Pantetheine 4'-phosphate => Dephospho-CoA. ATP + Pantetheine 4'-phosphate <=> Diphosphate + Dephospho-CoA (R03035, EC 2.7.7.3). Catalysed by pantetheine-phosphate adenylyltransferase: 116261800.
Step 5: Dephospho-CoA => CoA. ATP + Dephospho-CoA <=> ADP + CoA (R00130, EC 2.7.1.24). Catalysed by dephospho-CoA kinase: 116254001.

Pantothenate biosynthesis, valine/L-aspartate => pantothenate (module M00119, partly present)
Step 1: L-Valine <=> 3-Methyl-2-oxobutanoic acid. L-Valine + 2-Oxoglutarate <=> 3-Methyl-2-oxobutanoic acid + L-Glutamate (R01214, EC 2.6.1.42). Catalysed by branched-chain amino acid aminotransferase: 116251584, 116260472, 116261517.
Step 2: 3-Methyl-2-oxobutanoic acid => 2-Dehydropantoate. 5,10-Methylenetetrahydrofolate + 3-Methyl-2-oxobutanoic acid + H2O <=> Tetrahydrofolate + 2-Dehydropantoate (R01226, EC 2.1.2.11). Catalysed by 3-methyl-2-oxobutanoate hydroxymethyltransferase: 116247319.
Step 3: 2-Dehydropantoate => (R)-Pantoate. Reaction R02472. No gene is listed for this step.
Step 4: New starting compound: L-Aspartate => beta-Alanine. Reaction R00489. No gene is listed for this step.
Step 5: (R)-Pantoate + beta-Alanine => Pantothenate. ATP + (R)-Pantoate + beta-Alanine <=> AMP + Diphosphate + Pantothenate (R02473, EC 6.3.2.1). Catalysed by pantoate--beta-alanine ligase: 116265364.

C1-unit interconversion, prokaryotes (module M00140, partly present)
Step 1: Tetrahydrofolate => 5,10-Methylenetetrahydrofolate. 5,10-Methylenetetrahydrofolate + Glycine + H2O <=> Tetrahydrofolate + L-Serine (R00945, EC 2.1.2.1). Catalysed by glycine hydroxymethyltransferase: 116248452, 116251110, 116251372, 116253576, 116260027, 116266570, 116267271.
Step 2: 5,10-Methylenetetrahydrofolate <=> 5,10-Methenyltetrahydrofolate. Reaction R01220. No gene is listed for this step.
Step 3: 5,10-Methenyltetrahydrofolate <=> 10-Formyltetrahydrofolate. Reaction R01655. No gene is listed for this step.
Step 4: 10-Formyltetrahydrofolate => Tetrahydrofolate. Tetrahydrofolate + Formate + ATP <=> ADP + Orthophosphate + 10-Formyltetrahydrofolate (R00943, EC 6.3.4.3). Catalysed by formate--tetrahydrofolate ligase: 116262487.

Further reactions
* 2-Oxo-3-hydroxy-4-phosphobutanoate <=> O-Phospho-4-hydroxy-L-threonine. O-Phospho-4-hydroxy-L-threonine + 2-Oxoglutarate <=> 2-Oxo-3-hydroxy-4-phosphobutanoate + L-Glutamate (R05085, EC 2.6.1.52). Catalysed by phosphoserine aminotransferase: 116253814, 116261683.
* Pyridoxine phosphate => Pyridoxal phosphate. Pyridoxine phosphate + Oxygen <=> Hydrogen peroxide + Pyridoxal phosphate (R00278, EC 1.4.3.5). Catalysed by pyridoxamine 5'-phosphate oxidase: 116259968.
* L-Glutamine => Carbamoyl phosphate. 2 ATP + L-Glutamine + HCO3- + H2O <=> 2 ADP + Orthophosphate + L-Glutamate + Carbamoyl phosphate (R00575, EC 6.3.5.5). Catalysed by carbamoyl-phosphate synthase large subunit: 116254216; carbamoyl-phosphate synthase small subunit: 116253733.
* Carbamoyl phosphate => N-Carbamoyl-L-aspartate. Carbamoyl phosphate + L-Aspartate <=> Orthophosphate + N-Carbamoyl-L-aspartate (R01397, EC 2.1.3.2). Catalysed by aspartate carbamoyltransferase catalytic subunit: 116257333.
* N-Carbamoyl-L-aspartate => (S)-Dihydroorotate. (S)-Dihydroorotate + H2O <=> N-Carbamoyl-L-aspartate (R01993, EC 3.5.2.3). Catalysed by dihydroorotase: 116258852.
* (S)-Dihydroorotate => Orotate. (S)-Dihydroorotate + Quinone <=> Orotate + Hydroquinone (R01868, EC 1.3.5.2). Catalysed by dihydroorotate dehydrogenase: 116248001, 116261365.
* Orotate + 5-Phospho-alpha-D-ribose 1-diphosphate => Orotidine 5'-phosphate. Orotidine 5'-phosphate + Diphosphate <=> Orotate + 5-Phospho-alpha-D-ribose 1-diphosphate (R01870, EC 2.4.2.10). Catalysed by uridine monophosphate synthetase: 116248944, 116255536.
* Orotidine 5'-phosphate => UMP. Orotidine 5'-phosphate <=> UMP + CO2 (R00965, EC 4.1.1.23). Catalysed by uridine monophosphate synthetase: 116248944, 116255536.
* 8-Amino-7-oxononanoate => 7,8-Diaminononanoate. S-Adenosyl-L-methionine + 8-Amino-7-oxononanoate <=> S-Adenosyl-4-methylthio-2-oxobutanoate + 7,8-Diaminononanoate (R03231, EC 2.6.1.62). Catalysed by bifunctional dethiobiotin synthetase / spermidine---8-amino-7-oxononanoate transaminase: 116252457.
* 7,8-Diaminononanoate => Dethiobiotin. ATP + 7,8-Diaminononanoate + CO2 <=> ADP + Orthophosphate + Dethiobiotin (R03182, EC 6.3.3.3). Catalysed by bifunctional dethiobiotin synthetase / spermidine---8-amino-7-oxononanoate transaminase: 116252457.
* Dethiobiotin => Biotin. Dethiobiotin + Sulfur donor + 2 S-Adenosyl-L-methionine + 2 e- + 2 H+ <=> Biotin + 2 L-Methionine + 2 5'-Deoxyadenosine (R01078, EC 2.8.1.6). Catalysed by biotin synthase: 116249597.
* 3-Aminopropanal => beta-Alanine. 3-Aminopropanal + NAD+ + H2O <=> beta-Alanine + NADH + H+ (R00904, EC 1.2.1.3). Catalysed by aldehyde dehydrogenase (NAD+): 116245278, 116250570, 116259855, 116266918, 116268098.
* 8-Amino-7-(carboxyamino)nonanoate => Dethiobiotin. 8-Amino-7-(carboxyamino)nonanoate + ATP <=> Dethiobiotin + ADP + Orthophosphate (R12934, EC 6.3.3.3). Catalysed by bifunctional dethiobiotin synthetase / spermidine---8-amino-7-oxononanoate transaminase: 116252457.
* D-Ribose 5-phosphate + D-Glyceraldehyde 3-phosphate + L-Glutamine => Pyridoxal phosphate. D-Ribose 5-phosphate + D-Glyceraldehyde 3-phosphate + L-Glutamine <=> Pyridoxal phosphate + L-Glutamate + 3 H2O + Orthophosphate (R10089, EC 4.3.3.6). Catalysed by pyridoxal 5'-phosphate synthase pdxS subunit: 116256064; pyridoxal 5'-phosphate synthase pdxT subunit: 116250345.
* Chorismate => 4-Amino-4-deoxychorismate. Chorismate + L-Glutamine <=> 4-Amino-4-deoxychorismate + L-Glutamate (R01716, EC 2.6.1.85). Catalysed by para-aminobenzoate synthetase: 116266879.
* 4-Amino-4-deoxychorismate => 4-Aminobenzoate. 4-Amino-4-deoxychorismate <=> 4-Aminobenzoate + Pyruvate (R05553, EC 4.1.3.38). Catalysed by 4-amino-4-deoxychorismate lyase: 116248947, 116256191.
* Phylloquinone => Phylloquinol. Phylloquinone + NADH + H+ <=> Phylloquinol + NAD+ (R03816, EC 1.6.5.2). Catalysed by NAD(P)H dehydrogenase (quinone): 116246415, 116250159, 116256029, 116256930, 116263505.
* Heme => Heme O. Heme + H2O + trans,trans-Farnesyl diphosphate <=> Heme O + Diphosphate (R07411, EC 2.5.1.141). Catalysed by heme o synthase: 116266437.
* Heme O => Heme A. Heme O + H2O + 2 Acceptor <=> Heme A + 2 Reduced acceptor (R07412, EC 1.17.99.9). Catalysed by heme a synthase: 116259400.
* GTP => 7,8-Dihydroneopterin 3'-triphosphate. GTP + H2O <=> 7,8-Dihydroneopterin 3'-triphosphate + Formate (R00424, EC 3.5.4.16). Catalysed by GTP cyclohydrolase IA: 116250982.
* 4-Methyl-5-(2-phosphooxyethyl)thiazole + 4-Amino-5-hydroxymethyl-2-methylpyrimidine diphosphate => Thiamin monophosphate. 4-Amino-5-hydroxymethyl-2-methylpyrimidine diphosphate + 4-Methyl-5-(2-phosphooxyethyl)thiazole <=> Diphosphate + Thiamin monophosphate (R03223, EC 2.5.1.3). Catalysed by hydroxymethylpyrimidine kinase / phosphomethylpyrimidine kinase / thiamine-phosphate diphosphorylase: 116256563.
* Menaquinone => Menaquinol. Menaquinone + H+ + NADH <=> Menaquinol + NAD+ (R02964, EC 1.6.5.2). Catalysed by NAD(P)H dehydrogenase (quinone): 116246415, 116250159, 116256029, 116256930, 116263505.
* NAD+ => NADP+. ATP + NAD+ <=> ADP + NADP+ (R00104, EC 2.7.1.23). Catalysed by NAD+ kinase: 116257374, 116260146, 116260742.
* Dihydrofolate <=> Folate. Dihydrofolate + NAD+ <=> Folate + NADH + H+ (R02235, EC 1.5.1.3). Catalysed by dihydrofolate reductase / thymidylate synthase: 116248449.
* Folate => Tetrahydrofolate. Tetrahydrofolate + 2 NAD+ <=> Folate + 2 NADH + 2 H+ (R00937, EC 1.5.1.3). Catalysed by dihydrofolate reductase / thymidylate synthase: 116248449.
* Tetrahydrofolate <=> THF-L-glutamate. ATP + Tetrahydrofolate + L-Glutamate <=> ADP + Orthophosphate + THF-L-glutamate (R00942, EC 6.3.2.17). Catalysed by folylpolyglutamate synthase: 116254783, 116254891.
* Folate => Tetrahydrofolate. Tetrahydrofolate + 2 NADP+ <=> Folate + 2 NADPH + 2 H+ (R00940, EC 1.5.1.3). Catalysed by dihydrofolate reductase / thymidylate synthase: 116248449.
* Dihydrofolate <=> Folate. Dihydrofolate + NADP+ <=> Folate + NADPH + H+ (R02236, EC 1.5.1.3). Catalysed by dihydrofolate reductase / thymidylate synthase: 116248449.
* UDP-glucuronate <=> UDP-D-galacturonate (R01385, EC 5.1.3.6). Catalysed by UDP-glucuronate 4-epimerase: 116245710, 116246775, 116250730, 116251149, 116258176, 116259406.
* 4-Amino-5-hydroxymethyl-2-methylpyrimidine => 4-Amino-2-methyl-5-(phosphooxymethyl)pyrimidine. ATP + 4-Amino-5-hydroxymethyl-2-methylpyrimidine <=> ADP + 4-Amino-2-methyl-5-(phosphooxymethyl)pyrimidine (R03471, EC 2.7.1.49). Catalysed by hydroxymethylpyrimidine kinase / phosphomethylpyrimidine kinase / thiamine-phosphate diphosphorylase: 116256563.
* 5-(2-Hydroxyethyl)-4-methylthiazole => 4-Methyl-5-(2-phosphooxyethyl)thiazole. ATP + 5-(2-Hydroxyethyl)-4-methylthiazole <=> ADP + 4-Methyl-5-(2-phosphooxyethyl)thiazole (R04448, EC 2.7.1.50). Catalysed by hydroxyethylthiazole kinase: 116253589.
* Enzyme N6-(dihydrolipoyl)lysine <=> Enzyme N6-(lipoyl)lysine. Enzyme N6-(dihydrolipoyl)lysine + NAD+ <=> Enzyme N6-(lipoyl)lysine + NADH + H+ (R07618, EC 1.8.1.4). Catalysed by dihydrolipoyl dehydrogenase: 116254757, 116262105.
* Pyridoxal <=> Pyridoxal phosphate. Pyridoxal phosphate + H2O <=> Pyridoxal + Orthophosphate (R00173, EC 3.1.3.74). Catalysed by pyridoxal phosphate phosphatase PHOSPHO2: 116255618, 116258654.
* Pyridoxal <=> Pyridoxal phosphate. ATP + Pyridoxal <=> ADP + Pyridoxal phosphate (R00174, EC 2.7.1.35). Catalysed by pyridoxine kinase: 116264849.
* L-Methionine => S-Adenosyl-L-methionine. Orthophosphate + Diphosphate + S-Adenosyl-L-methionine <=> ATP + L-Methionine + H2O (R00177, EC 2.5.1.6). Catalysed by S-adenosylmethionine synthetase: 116247969, 116252878, 116252879, 116261807, 116262471.
* Nicotinamide => Nicotinate. Nicotinamide + H2O <=> Nicotinate + Ammonia (R01268, EC 3.5.1.19). Catalysed by nicotinamidase: 116260025.
* Nicotinate => Nicotinate D-ribonucleotide. Nicotinate D-ribonucleotide + Diphosphate + ADP + Orthophosphate <=> Nicotinate + 5-Phospho-alpha-D-ribose 1-diphosphate + ATP + H2O + H+ (R01724, EC 6.3.4.21). Catalysed by nicotinate phosphoribosyltransferase: 116260093, 116263108.
* Pyridoxine <=> Pyridoxine phosphate. ATP + Pyridoxine <=> ADP + Pyridoxine phosphate (R01909, EC 2.7.1.35). Catalysed by pyridoxine kinase: 116264849.
* Pyridoxine <=> Pyridoxine phosphate. Pyridoxine + Orthophosphate <=> Pyridoxine phosphate + H2O (R01911, EC 3.1.3.74). Catalysed by pyridoxal phosphate phosphatase PHOSPHO2: 116255618, 116258654.
* 3-(4-Hydroxyphenyl)pyruvate => Homogentisate. 3-(4-Hydroxyphenyl)pyruvate + Oxygen <=> Homogentisate + CO2 (R02521, EC 1.13.11.27). Catalysed by 4-hydroxyphenylpyruvate dioxygenase: 116267668.
* L-Cysteine => [Enzyme]-S-sulfanylcysteine. [Enzyme]-cysteine + L-Cysteine <=> [Enzyme]-S-sulfanylcysteine + L-Alanine (R07460, EC 2.8.1.7). Catalysed by cysteine desulfurase: 116261327.
* THF-polyglutamate <=> THF-polyglutamate. ATP + THF-polyglutamate(n) + L-Glutamate <=> ADP + Orthophosphate + THF-polyglutamate(n+1) (R04241, EC 6.3.2.17). Catalysed by folylpolyglutamate synthase: 116254783, 116254891.
* THF-polyglutamate => Tetrahydrofolate. THF-polyglutamate + (n-1) H2O <=> Tetrahydrofolate + (n-1) L-Glutamate (R04242, EC 3.4.19.9). Catalysed by gamma-glutamyl hydrolase: 116260413.

Modules complete in this genome
* Tocopherol/tocotorienol biosynthesis, homogentisate + phytyl/geranylgeranyl-PP => tocopherol/tocotorienol (M00112)
* Riboflavin biosynthesis, plants and bacteria, GTP => riboflavin/FMN/FAD (M00125)
* Tetrahydrofolate biosynthesis, GTP => THF (M00126)
* Adenine ribonucleotide biosynthesis, IMP => ADP,ATP (M00049)
* Pyrimidine ribonucleotide biosynthesis, UMP => UDP/UTP,CDP/CTP (M00052)
* Ascorbate biosynthesis, plants, fructose-6P => ascorbate (M00114)
* NAD biosynthesis, aspartate => quinolinate => NAD (M00115)
* Glutathione biosynthesis, glutamate => glutathione (M00118)
* Heme biosynthesis, plants and bacteria, glutamate => heme (M00121)
* Lipoic acid biosynthesis, plants and bacteria, octanoyl-ACP => dihydrolipoyl-E2/H (M00881)
* Lipoic acid biosynthesis, eukaryotes, octanoyl-ACP => dihydrolipoyl-H (M00882)
* Molybdenum cofactor biosynthesis, GTP => molybdenum cofactor (M00880)
* Phylloquinone biosynthesis, chorismate (+ phytyl-PP) => phylloquinol (M00932)
* Plastoquinone biosynthesis, homogentisate + solanesyl-PP => plastoquinol (M00933)
* Pyridoxal phosphate biosynthesis, R5P + glyceraldehyde-3P + glutamine => pyridoxal-P (M00916)
* Thiamine biosynthesis, plants, AIR (+ NAD+) => TMP/thiamine/TPP (M00897)
